Cardiolipin Biosynthesis CL(13:0/i-14:0/18:0/23:0) (SMP0197459)

Organism: Homo sapiens
Category: Metabolite Pathway / Metabolic

Summary
Cardiolipin (CL) is an important component of the inner mitochondrial membrane where it constitutes about 20% of the total lipid composition. It is essential for the optimal function of numerous enzymes that are involved in mitochondrial energy metabolism (Wikipedia). Cardiolipin biosynthesis occurs mainly in the mitochondria, but there also exists an alternative synthesis route for CDP-diacylglycerol that takes place in the endoplasmic reticulum. This second route may supplement this pathway. All membrane-localized enzymes are coloured dark green in the image. First, dihydroxyacetone phosphate (or glycerone phosphate) from glycolysis is used by the cytosolic enzyme glycerol-3-phosphate dehydrogenase [NAD(+)] to synthesize sn-glycerol 3-phosphate. Second, the mitochondrial outer membrane enzyme glycerol-3-phosphate acyltransferase esterifies an acyl-group to the sn-1 position of sn-glycerol 3-phosphate to form 1-acyl-sn-glycerol 3-phosphate (lysophosphatidic acid or LPA). Third, the enzyme 1-acyl-sn-glycerol-3-phosphate acyltransferase converts LPA into phosphatidic acid (PA or 1,2-diacyl-sn-glycerol 3-phosphate) by esterifying an acyl-group to the sn-2 position of the glycerol backbone. PA is then transferred to the inner mitochondrial membrane to continue cardiolipin synthesis. Fourth, magnesium-dependent phosphatidate cytidylyltransferase catalyzes the conversion of PA into CDP-diacylglycerol. Fifth, CDP-diacylglycerol--glycerol-3-phosphate 3-phosphatidyltransferase synthesizes phosphatidylglycerophosphate (PGP). Sixth, phosphatidylglycerophosphatase and protein-tyrosine phosphatase dephosphorylates PGP to form phosphatidylglycerol (PG). Last, cardiolipin synthase catalyzes the synthesis of cardiolipin by transferring a phosphatidyl group from a second CDP-diacylglycerol to PG. It requires a divalent metal cation cofactor.

References
PMID 16678169, PMID 21173190, PMID 22409430, PMID 16460752, PMID 24549054, PMID 7772607, PMID 14702039, PMID 17974005